A KEGG organism pathway
Organism: Thermodesulfomicrobium sp. WS (Prokaryotes > Bacteria > Thermodesulfobacteriota > Thermodesulfomicrobium) (part 3 of 5)
Projected from a reference pathway through KEGG orthologs, so not all of it need apply to this organism.

Reaction sequence 41 (genes listed for only part of it)
Step 7: 1-Hydroxy-2-methyl-2-butenyl 4-diphosphate <=> Isopentenyl diphosphate. 1-Hydroxy-2-methyl-2-butenyl 4-diphosphate + 2 Reduced ferredoxin + 2 H+ <=> Isopentenyl diphosphate + 2 Oxidized ferredoxin + H2O (R05884, EC 1.17.7.4). Catalysed by 4-hydroxy-3-methylbut-2-en-1-yl diphosphate reductase: ispH (TDMWS_05260).
Step 8: Isopentenyl diphosphate <=> Dimethylallyl diphosphate. Reaction R01123. No gene is listed for this step.

Reaction sequence 42 (genes listed for only part of it)
Step 1: Malonyl-[acyl-carrier protein] <=> Malonyl-[acp] methyl ester. Reaction R09543. No gene is listed for this step.
Step 2: Malonyl-[acp] methyl ester <=> 3-Ketoglutaryl-[acp] methyl ester. Malonyl-[acp] methyl ester + Malonyl-[acyl-carrier protein] <=> 3-Ketoglutaryl-[acp] methyl ester + CO2 + Acyl-carrier protein (R10115, EC 2.3.1.179). Catalysed by 3-oxoacyl-[acyl-carrier-protein] synthase II: fabF.
Step 3: 3-Ketoglutaryl-[acp] methyl ester <=> 3-Hydroxyglutaryl-[acp] methyl ester. 3-Ketoglutaryl-[acp] methyl ester + NADPH + H+ <=> 3-Hydroxyglutaryl-[acp] methyl ester + NADP+ (R10116, EC 1.1.1.100). Catalysed by 3-oxoacyl-[acyl-carrier protein] reductase: fabG.
Step 4: 3-Hydroxyglutaryl-[acp] methyl ester <=> Enoylglutaryl-[acp] methyl ester. 3-Hydroxyglutaryl-[acp] methyl ester <=> Enoylglutaryl-[acp] methyl ester + H2O (R10117, EC 4.2.1.59). Catalysed by 3-hydroxyacyl-[acyl-carrier-protein] dehydratase: fabZ.
Step 5: Enoylglutaryl-[acp] methyl ester <=> Glutaryl-[acp] methyl ester. Enoylglutaryl-[acp] methyl ester + NADPH + H+ <=> Glutaryl-[acp] methyl ester + NADP+ (R10118, EC 1.3.1.10). Catalysed by enoyl-[acyl-carrier protein] reductase I: fabI.
Step 6: Glutaryl-[acp] methyl ester <=> 3-Ketopimeloyl-[acp] methyl ester. Glutaryl-[acp] methyl ester + Malonyl-[acyl-carrier protein] <=> 3-Ketopimeloyl-[acp] methyl ester + CO2 + Acyl-carrier protein (R10119, EC 2.3.1.179). Catalysed by 3-oxoacyl-[acyl-carrier-protein] synthase II: fabF.
Step 7: 3-Ketopimeloyl-[acp] methyl ester <=> 3-Hydroxypimeloyl-[acp] methyl ester. 3-Ketopimeloyl-[acp] methyl ester + NADPH + H+ <=> 3-Hydroxypimeloyl-[acp] methyl ester + NADP+ (R10120, EC 1.1.1.100). Catalysed by 3-oxoacyl-[acyl-carrier protein] reductase: fabG.
Step 8: 3-Hydroxypimeloyl-[acp] methyl ester <=> Enoylpimeloyl-[acp] methyl ester. 3-Hydroxypimeloyl-[acp] methyl ester <=> Enoylpimeloyl-[acp] methyl ester + H2O (R10121, EC 4.2.1.59). Catalysed by 3-hydroxyacyl-[acyl-carrier-protein] dehydratase: fabZ.
Step 9: Enoylpimeloyl-[acp] methyl ester <=> Pimeloyl-[acyl-carrier protein] methyl ester. Enoylpimeloyl-[acp] methyl ester + NADPH + H+ <=> Pimeloyl-[acyl-carrier protein] methyl ester + NADP+ (R10122, EC 1.3.1.10). Catalysed by enoyl-[acyl-carrier protein] reductase I: fabI.
Step 10: Pimeloyl-[acyl-carrier protein] methyl ester <=> Pimeloyl-[acyl-carrier protein]. Reaction R09725. No gene is listed for this step.

Reaction sequence 43 (genes listed for only part of it)
Step 1: Uroporphyrinogen III <=> Precorrin 2. 2 S-Adenosyl-L-methionine + Uroporphyrinogen III <=> 2 S-Adenosyl-L-homocysteine + Precorrin 2 (R03194, EC 2.1.1.107). Catalysed by uroporphyrinogen III methyltransferase / synthase: TDMWS_10310.
Step 2: Precorrin 2 <=> Sirohydrochlorin. Precorrin 2 + NAD+ <=> Sirohydrochlorin + NADH + H+ (R03947, EC 1.3.1.76). Catalysed by precorrin-2 dehydrogenase: TDMWS_15150.
Step 3: Sirohydrochlorin <=> Cobalt-sirohydrochlorin. Sirohydrochlorin + Cobalt ion <=> Cobalt-sirohydrochlorin + 2 H+ (R05807, EC 4.99.1.3). Catalysed by sirohydrochlorin cobaltochelatase: cbiKp (TDMWS_11660); sirohydrochlorin cobaltochelatase: TDMWS_21280.
Step 4: Cobalt-sirohydrochlorin <=> Cobalt-factor III. Cobalt-sirohydrochlorin + S-Adenosyl-L-methionine <=> Cobalt-factor III + S-Adenosyl-L-homocysteine (R05808, EC 2.1.1.151). Catalysed by precorrin-2/cobalt-factor-2 C20-methyltransferase: cobI (TDMWS_11620).
Step 5: Cobalt-factor III <=> Cobalt-precorrin 4. S-Adenosyl-L-methionine + Cobalt-factor III + Reduced acceptor <=> S-Adenosyl-L-homocysteine + Cobalt-precorrin 4 + Acceptor (R11580, EC 2.1.1.272). Catalysed by precorrin-3B C17-methyltransferase / cobalt-factor III methyltransferase: cobJ (TDMWS_11730).
Step 6: Cobalt-precorrin 4 <=> Cobalt-precorrin 5A. Reaction R05810. No gene is listed for this step.
Step 7: Cobalt-precorrin 5A <=> Cobalt-precorrin 5B. Reaction R07772. No gene is listed for this step.
Step 8: Cobalt-precorrin 5B <=> Cobalt-precorrin 6. Cobalt-precorrin 5B + S-Adenosyl-L-methionine <=> Cobalt-precorrin 6 + S-Adenosyl-L-homocysteine (R07773, EC 2.1.1.195). Catalysed by cobalt-precorrin-5B (C1)-methyltransferase: cbiD (TDMWS_11760).
Step 9: Cobalt-precorrin 6 <=> Cobalt-dihydro-precorrin 6. Reaction R05812. No gene is listed for this step.
Step 10: Cobalt-dihydro-precorrin 6 <=> Cobalt-precorrin 7. Reaction R07774. No gene is listed for this step.
Step 11: Cobalt-precorrin 7 <=> Cobalt-precorrin 8. Reaction R07775. No gene is listed for this step.
Step 12: Cobalt-precorrin 8 <=> Cobyrinate (R05814, EC 5.4.99.60). Catalysed by precorrin-8X/cobalt-precorrin-8 methylmutase: cobH (TDMWS_16980).
Step 13: Cobyrinate <=> Cob(II)yrinate a,c diamide. Cobyrinate + 2 L-Glutamine + 2 ATP + 2 H2O <=> Cob(II)yrinate a,c diamide + 2 L-Glutamate + 2 ADP + 2 Orthophosphate (R05815, EC 6.3.5.11). Catalysed by cobyrinic acid a,c-diamide synthase: cobB-1 (TDMWS_09270), TDMWS_11610.

Reaction sequence 44 (genes listed for only part of it)
Step 1: UDP-N-acetyl-alpha-D-glucosamine <=> UDP-3-O-(3-hydroxytetradecanoyl)-N-acetylglucosamine. (3R)-3-Hydroxytetradecanoyl-[acyl-carrier protein] + UDP-N-acetyl-alpha-D-glucosamine <=> Acyl-carrier protein + UDP-3-O-(3-hydroxytetradecanoyl)-N-acetylglucosamine (R04567, EC 2.3.1.129). Catalysed by UDP-N-acetylglucosamine acyltransferase: lpxA (TDMWS_17760).
Step 2: UDP-3-O-(3-hydroxytetradecanoyl)-N-acetylglucosamine <=> UDP-3-O-(3-hydroxytetradecanoyl)-D-glucosamine. UDP-3-O-(3-hydroxytetradecanoyl)-N-acetylglucosamine + H2O <=> UDP-3-O-(3-hydroxytetradecanoyl)-D-glucosamine + Acetate (R04587, EC 3.5.1.108). Catalysed by UDP-3-O-[3-hydroxymyristoyl] N-acetylglucosamine deacetylase: lpxC (TDMWS_01910).
Step 3: UDP-3-O-(3-hydroxytetradecanoyl)-D-glucosamine <=> UDP-2,3-bis(3-hydroxytetradecanoyl)glucosamine. UDP-3-O-(3-hydroxytetradecanoyl)-D-glucosamine + (3R)-3-Hydroxytetradecanoyl-[acyl-carrier protein] <=> UDP-2,3-bis(3-hydroxytetradecanoyl)glucosamine + Acyl-carrier protein (R04550, EC 2.3.1.191). Catalysed by UDP-3-O-[3-hydroxymyristoyl] glucosamine N-acyltransferase: lpxD (TDMWS_17740).
Step 4: UDP-2,3-bis(3-hydroxytetradecanoyl)glucosamine <=> Lipid X. UDP-2,3-bis(3-hydroxytetradecanoyl)glucosamine + H2O <=> UMP + Lipid X (R04549, EC 3.6.1.54). Catalysed by UDP-2,3-diacylglucosamine hydrolase: TDMWS_17770.
Step 5: UDP-2,3-bis(3-hydroxytetradecanoyl)glucosamine + Lipid X <=> Lipid A disaccharide. UDP-2,3-bis(3-hydroxytetradecanoyl)glucosamine + Lipid X <=> UDP + Lipid A disaccharide (R04606, EC 2.4.1.182). Catalysed by lipid-A-disaccharide synthase: lpxB (TDMWS_19360).
Step 6: Lipid A disaccharide <=> 2,3,2'3'-Tetrakis(3-hydroxytetradecanoyl)-D-glucosaminyl-1,6-beta-D-glucosamine 1,4'-bisphosphate. ATP + Lipid A disaccharide <=> ADP + 2,3,2'3'-Tetrakis(3-hydroxytetradecanoyl)-D-glucosaminyl-1,6-beta-D-glucosamine 1,4'-bisphosphate (R04657, EC 2.7.1.130). Catalysed by tetraacyldisaccharide 4'-kinase: lpxK (TDMWS_21130).
Step 7: 2,3,2'3'-Tetrakis(3-hydroxytetradecanoyl)-D-glucosaminyl-1,6-beta-D-glucosamine 1,4'-bisphosphate <=> 3-Deoxy-D-manno-octulosonyl-lipid IV(A). Reaction R04658. No gene is listed for this step.
Step 8: 3-Deoxy-D-manno-octulosonyl-lipid IV(A) <=> KDO2-lipid IVA. Reaction R05074. No gene is listed for this step.
Step 9: KDO2-lipid IVA <=> Lauroyl-KDO2-lipid IV(A). Dodecanoyl-[acyl-carrier protein] + KDO2-lipid IVA <=> Lauroyl-KDO2-lipid IV(A) + Acyl-carrier protein (R05146, EC 2.3.1.241). Catalysed by Kdo2-lipid IVA lauroyltransferase/acyltransferase: TDMWS_14260.
Step 10: Lauroyl-KDO2-lipid IV(A) <=> KDO2-lipid A. Reaction R05075. No gene is listed for this step.

Reaction sequence 45 (genes listed for only part of it)
Step 1: L-Glutamyl-tRNA(Glu) <=> (S)-4-Amino-5-oxopentanoate. L-Glutamyl-tRNA(Glu) + NADPH + H+ <=> (S)-4-Amino-5-oxopentanoate + tRNA(Glu) + NADP+ (R04109, EC 1.2.1.70). Catalysed by glutamyl-tRNA reductase: hemA (TDMWS_15170).
Step 2: (S)-4-Amino-5-oxopentanoate <=> 5-Aminolevulinate. 5-Aminolevulinate <=> (S)-4-Amino-5-oxopentanoate (R02272, EC 5.4.3.8). Catalysed by glutamate-1-semialdehyde 2,1-aminomutase: hemL (TDMWS_06410).
Step 3: 5-Aminolevulinate <=> Porphobilinogen. 2 5-Aminolevulinate <=> Porphobilinogen + 2 H2O (R00036, EC 4.2.1.24). Catalysed by porphobilinogen synthase: hemB (TDMWS_04940).
Step 4: Porphobilinogen <=> Hydroxymethylbilane. 4 Porphobilinogen + H2O <=> Hydroxymethylbilane + 4 Ammonia (R00084, EC 2.5.1.61). Catalysed by hydroxymethylbilane synthase: hemC (TDMWS_07540).
Step 5: Hydroxymethylbilane <=> Uroporphyrinogen III. Hydroxymethylbilane <=> Uroporphyrinogen III + H2O (R03165, EC 4.2.1.75). Catalysed by uroporphyrinogen III methyltransferase / synthase: TDMWS_10310.
Step 6: Uroporphyrinogen III <=> Precorrin 2. Reaction R03194 (TDMWS_10310), as in step 1 of reaction sequence 43.
Step 7: Precorrin 2 <=> Sirohydrochlorin. Reaction R03947 (TDMWS_15150), as in step 2 of reaction sequence 43.
Step 8: Sirohydrochlorin <=> Siroheme. Reaction R02864. No gene is listed for this step.

Reaction sequence 46
Step 1: Chorismate <=> Anthranilate. Chorismate + Ammonia <=> Anthranilate + Pyruvate + H2O (R00985, EC 4.1.3.27). Catalysed by anthranilate synthase component I: TDMWS_00220; anthranilate synthase component II: trpG (TDMWS_00230). Alternatively: Chorismate + L-Glutamine <=> Anthranilate + Pyruvate + L-Glutamate (R00986, EC 4.1.3.27). Catalysed by anthranilate synthase component I: TDMWS_00220; anthranilate synthase component II: trpG.
Step 2: Anthranilate <=> N-(5-Phospho-D-ribosyl)anthranilate. N-(5-Phospho-D-ribosyl)anthranilate + Diphosphate <=> Anthranilate + 5-Phospho-alpha-D-ribose 1-diphosphate (R01073, EC 2.4.2.18). Catalysed by anthranilate phosphoribosyltransferase: trpD (TDMWS_00240).
Step 3: N-(5-Phospho-D-ribosyl)anthranilate <=> 1-(2-Carboxyphenylamino)-1-deoxy-D-ribulose 5-phosphate (R03509, EC 5.3.1.24). Catalysed by phosphoribosylanthranilate isomerase: trpF-1 (TDMWS_00260), trpF-2 (TDMWS_19900).
Step 4: 1-(2-Carboxyphenylamino)-1-deoxy-D-ribulose 5-phosphate <=> Indoleglycerol phosphate. 1-(2-Carboxyphenylamino)-1-deoxy-D-ribulose 5-phosphate <=> Indoleglycerol phosphate + CO2 + H2O (R03508, EC 4.1.1.48). Catalysed by indole-3-glycerol phosphate synthase: trpC (TDMWS_00250).
Step 5: Indoleglycerol phosphate <=> L-Tryptophan. L-Serine + Indoleglycerol phosphate <=> L-Tryptophan + D-Glyceraldehyde 3-phosphate + H2O (R02722, EC 4.2.1.20). Catalysed by tryptophan synthase beta chain: trpB (TDMWS_00270), trpB-1 (TDMWS_17950).

Reaction sequence 47 (genes listed for only part of it)
Step 1: Sulfur-carrier protein <=> Adenylyl-[sulfur-carrier protein]. Sulfur-carrier protein + ATP <=> Adenylyl-[sulfur-carrier protein] + Diphosphate (R07459, EC 2.7.7.73). Catalysed by sulfur carrier protein ThiS adenylyltransferase: TDMWS_09490.
Step 2: Adenylyl-[sulfur-carrier protein] <=> Thiocarboxy-[sulfur-carrier protein]. Reaction R07461. No gene is listed for this step.
Step 3: New starting compound: L-Tyrosine <=> Iminoglycine. L-Tyrosine + S-Adenosyl-L-methionine + Reduced acceptor <=> Iminoglycine + 4-Cresol + 5'-Deoxyadenosine + L-Methionine + Acceptor (R10246, EC 4.1.99.19). Catalysed by 2-iminoacetate synthase: thiH (TDMWS_09480), TDMWS_19730.
Step 4: 1-Deoxy-D-xylulose 5-phosphate + Iminoglycine + Thiocarboxy-[sulfur-carrier protein] <=> 2-[(2R,5Z)-2-Carboxy-4-methylthiazol-5(2H)-ylidene]ethyl phosphate. 1-Deoxy-D-xylulose 5-phosphate + Iminoglycine + Thiocarboxy-[sulfur-carrier protein] <=> 2-[(2R,5Z)-2-Carboxy-4-methylthiazol-5(2H)-ylidene]ethyl phosphate + Sulfur-carrier protein + 2 H2O (R10247, EC 2.8.1.10). Catalysed by thiazole synthase: thiG (TDMWS_09470).
Step 5: 2-[(2R,5Z)-2-Carboxy-4-methylthiazol-5(2H)-ylidene]ethyl phosphate <=> 2-(2-Carboxy-4-methylthiazol-5-yl)ethyl phosphate. Reaction R09977. No gene is listed for this step.
Step 6: New starting compound: Aminoimidazole ribotide <=> 4-Amino-2-methyl-5-(phosphooxymethyl)pyrimidine. Aminoimidazole ribotide + S-Adenosyl-L-methionine <=> 4-Amino-2-methyl-5-(phosphooxymethyl)pyrimidine + 5'-Deoxyadenosine + L-Methionine + Formate + CO (R03472, EC 4.1.99.17). Catalysed by phosphomethylpyrimidine synthase: thiC1 (TDMWS_09440).
Step 7: 4-Amino-2-methyl-5-(phosphooxymethyl)pyrimidine <=> 4-Amino-5-hydroxymethyl-2-methylpyrimidine diphosphate. ATP + 4-Amino-2-methyl-5-(phosphooxymethyl)pyrimidine <=> ADP + 4-Amino-5-hydroxymethyl-2-methylpyrimidine diphosphate (R04509, EC 2.7.4.7). Catalysed by hydroxymethylpyrimidine/phosphomethylpyrimidine kinase: TDMWS_09450.
Step 8: 4-Amino-5-hydroxymethyl-2-methylpyrimidine diphosphate + 2-(2-Carboxy-4-methylthiazol-5-yl)ethyl phosphate <=> Thiamin monophosphate. 4-Amino-5-hydroxymethyl-2-methylpyrimidine diphosphate + 2-(2-Carboxy-4-methylthiazol-5-yl)ethyl phosphate <=> Thiamin monophosphate + Diphosphate + CO2 (R10712, EC 2.5.1.3). Catalysed by thiamine-phosphate pyrophosphorylase: thiE-1 (TDMWS_09500).
Step 9: Thiamin monophosphate <=> Thiamin diphosphate. Reaction R00617. No gene is listed for this step.

Reaction sequence 48
Step 1: L-Glutamine <=> Carbamoyl phosphate. 2 ATP + L-Glutamine + HCO3- + H2O <=> 2 ADP + Orthophosphate + L-Glutamate + Carbamoyl phosphate (R00575, EC 6.3.5.5). Catalysed by carbamoyl-phosphate synthase large subunit: carB (TDMWS_18670); carbamoyl-phosphate synthase small subunit: carA (TDMWS_16940).
Step 2: Carbamoyl phosphate <=> N-Carbamoyl-L-aspartate. Carbamoyl phosphate + L-Aspartate <=> Orthophosphate + N-Carbamoyl-L-aspartate (R01397, EC 2.1.3.2). Catalysed by aspartate carbamoyltransferase catalytic subunit: pyrB (TDMWS_05820).
Step 3: N-Carbamoyl-L-aspartate <=> (S)-Dihydroorotate. (S)-Dihydroorotate + H2O <=> N-Carbamoyl-L-aspartate (R01993, EC 3.5.2.3). Catalysed by dihydroorotase: pyrC (TDMWS_05810).
Step 4: (S)-Dihydroorotate <=> Orotate. (S)-Dihydroorotate + NAD+ <=> Orotate + H+ + NADH (R01869, EC 1.3.1.14). Catalysed by dihydroorotate dehydrogenase electron transfer subunit: pyrK (TDMWS_02650); dihydroorotate dehydrogenase (NAD+) catalytic subunit: pyrD (TDMWS_02660).
Step 5: Orotate + 5-Phospho-alpha-D-ribose 1-diphosphate <=> Orotidine 5'-phosphate. Orotidine 5'-phosphate + Diphosphate <=> Orotate + 5-Phospho-alpha-D-ribose 1-diphosphate (R01870, EC 2.4.2.10). Catalysed by orotate phosphoribosyltransferase: pyrE (TDMWS_06030).
Step 6: Orotidine 5'-phosphate <=> UMP. Orotidine 5'-phosphate <=> UMP + CO2 (R00965, EC 4.1.1.23). Catalysed by orotidine-5'-phosphate decarboxylase: pyrF (TDMWS_02530).

Reaction sequence 49
Step 1: UDP <=> dUDP. Reaction R02018 (TDMWS_03300), as in step 7 of reaction sequence 39.
Step 2: dUDP <=> dUTP. Reaction R02331 (ndk), as in step 8 of reaction sequence 39.
Step 3: dUTP <=> dUMP. dUTP + H2O <=> dUMP + Diphosphate (R02100, EC 3.6.1.23). Catalysed by dUTP diphosphatase: TDMWS_08910.
Step 4: dUMP <=> dTMP. 5,10-Methylenetetrahydrofolate + dUMP + NADPH + H+ <=> Tetrahydrofolate + dTMP + NADP+ (R06613, EC 2.1.1.148). Catalysed by thymidylate synthase (FAD): TDMWS_18020.
Step 5: dTMP <=> dTDP. ATP + dTMP <=> ADP + dTDP (R02094, EC 2.7.4.9). Catalysed by dTMP kinase: tmk (TDMWS_07010).
Step 6: dTDP <=> dTTP. ATP + dTDP <=> ADP + dTTP (R02093, EC 2.7.4.6). Catalysed by nucleoside-diphosphate kinase: ndk.

Reaction sequence 50 (genes listed for only part of it)
Step 1: L-Aspartate <=> 4-Phospho-L-aspartate. Reaction R00480 (TDMWS_16010), as in step 1 of reaction sequence 3.
Step 2: 4-Phospho-L-aspartate <=> L-Aspartate 4-semialdehyde. Reaction R02291 (asd), as in step 2 of reaction sequence 3.
Step 3: L-Aspartate 4-semialdehyde <=> L-Homoserine. L-Homoserine + NAD+ <=> L-Aspartate 4-semialdehyde + NADH + H+ (R01773, EC 1.1.1.3). Catalysed by homoserine dehydrogenase: hom (TDMWS_12010). Alternatively: L-Homoserine + NADP+ <=> L-Aspartate 4-semialdehyde + NADPH + H+ (R01775, EC 1.1.1.3). Catalysed by homoserine dehydrogenase: hom.
Step 4: L-Homoserine <=> O-Succinyl-L-homoserine. Reaction R01777. No gene is listed for this step.
Step 5: O-Succinyl-L-homoserine <=> L-Cystathionine. Reaction R03260. No gene is listed for this step.
Step 6: From the product of step 3: L-Homoserine <=> O-Phospho-L-homoserine. Reaction R01771. No gene is listed for this step.
Step 7: O-Phospho-L-homoserine <=> L-Cystathionine. Reaction R13363. No gene is listed for this step.
Step 8: L-Cystathionine <=> L-Homocysteine. Reaction R01286. No gene is listed for this step.
Step 9: L-Homocysteine <=> L-Methionine. 5-Methyltetrahydrofolate + L-Homocysteine <=> Tetrahydrofolate + L-Methionine (R00946, EC 2.1.1.13). Catalysed by 5-methyltetrahydrofolate--homocysteine methyltransferase: TDMWS_14490.

Reaction sequence 51 (genes listed for only part of it)
Step 1: Chorismate <=> 3-[(1-Carboxyvinyl)oxy]benzoate. Chorismate <=> 3-[(1-Carboxyvinyl)oxy]benzoate + H2O (R10666, EC 4.2.1.151). Catalysed by chorismate dehydratase: mqnA (TDMWS_07850).
Step 2: 3-[(1-Carboxyvinyl)oxy]benzoate <=> 6-Amino-6-deoxyfutalosine. S-Adenosyl-L-methionine + 3-[(1-Carboxyvinyl)oxy]benzoate + H2O <=> 6-Amino-6-deoxyfutalosine + L-Methionine + HCO3- (R10667, EC 2.5.1.120). Catalysed by aminodeoxyfutalosine synthase: mqnE (TDMWS_04640).
Step 3: 6-Amino-6-deoxyfutalosine <=> Futalosine. Reaction R10695. No gene is listed for this step.
Step 4: Futalosine <=> Dehypoxanthine futalosine. Futalosine + H2O <=> Dehypoxanthine futalosine + Hypoxanthine (R08587, EC 3.2.2.26). Catalysed by futalosine hydrolase: mqnB (TDMWS_06340).
Step 5: Dehypoxanthine futalosine <=> Cyclic dehypoxanthine futalosine. Dehypoxanthine futalosine + S-Adenosyl-L-methionine <=> Cyclic dehypoxanthine futalosine + 5'-Deoxyadenosine + L-Methionine (R08588, EC 1.21.98.1). Catalysed by cyclic dehypoxanthinyl futalosine synthase: mqnC (TDMWS_16390).
Step 6: Cyclic dehypoxanthine futalosine <=> 1,4-Dihydroxy-6-naphthoate. Cyclic dehypoxanthine futalosine <=> 1,4-Dihydroxy-6-naphthoate + Glycerone (R08589, EC 4.1.99.29). Catalysed by 5,8-dihydroxy-2-naphthoate synthase: mqnD (TDMWS_06330).

Reaction sequence 52 (genes listed for only part of it)
Step 1: Phosphoenolpyruvate + D-Erythrose 4-phosphate <=> 2-Dehydro-3-deoxy-D-arabino-heptonate 7-phosphate. Reaction R01826. No gene is listed for this step.
Step 2: 2-Dehydro-3-deoxy-D-arabino-heptonate 7-phosphate <=> 3-Dehydroquinate. Reaction R03083. No gene is listed for this step.
Step 3: 3-Dehydroquinate <=> 3-Dehydroshikimate. 3-Dehydroquinate <=> 3-Dehydroshikimate + H2O (R03084, EC 4.2.1.10). Catalysed by 3-dehydroquinate dehydratase II: aroQ (TDMWS_08620).
Step 4: 3-Dehydroshikimate <=> Shikimate. Reaction R02413. No gene is listed for this step.
Step 5: Shikimate <=> Shikimate 3-phosphate. ATP + Shikimate <=> ADP + Shikimate 3-phosphate (R02412, EC 2.7.1.71). Catalysed by shikimate kinase: aroK-2 (TDMWS_07460).
Step 6: Shikimate 3-phosphate <=> 5-O-(1-Carboxyvinyl)-3-phosphoshikimate. Phosphoenolpyruvate + Shikimate 3-phosphate <=> Orthophosphate + 5-O-(1-Carboxyvinyl)-3-phosphoshikimate (R03460, EC 2.5.1.19). Catalysed by 3-phosphoshikimate 1-carboxyvinyltransferase: aroA (TDMWS_00200).
Step 7: 5-O-(1-Carboxyvinyl)-3-phosphoshikimate <=> Chorismate. 5-O-(1-Carboxyvinyl)-3-phosphoshikimate <=> Chorismate + Orthophosphate (R01714, EC 4.2.3.5). Catalysed by chorismate synthase: aroC (TDMWS_08950).

Reaction sequence 53 (genes listed for only part of it)
Step 1: L-Valine <=> 3-Methyl-2-oxobutanoic acid. Reaction R01214 (TDMWS_00910, ilvE), as in step 5 of reaction sequence 2.
Step 2: 3-Methyl-2-oxobutanoic acid <=> 2-Dehydropantoate. 5,10-Methylenetetrahydrofolate + 3-Methyl-2-oxobutanoic acid + H2O <=> Tetrahydrofolate + 2-Dehydropantoate (R01226, EC 2.1.2.11). Catalysed by 3-methyl-2-oxobutanoate hydroxymethyltransferase: panB (TDMWS_13720).
Step 3: 2-Dehydropantoate <=> (R)-Pantoate. Reaction R02472. No gene is listed for this step.
Step 4: New starting compound: L-Aspartate <=> beta-Alanine. L-Aspartate <=> beta-Alanine + CO2 (R00489, EC 4.1.1.11). Catalysed by aspartate 1-decarboxylase: panD (TDMWS_13730).
Step 5: (R)-Pantoate + beta-Alanine <=> Pantothenate. ATP + (R)-Pantoate + beta-Alanine <=> AMP + Diphosphate + Pantothenate (R02473, EC 6.3.2.1). Catalysed by pantoate--beta-alanine ligase: panC (TDMWS_13740).

Reaction sequence 54 (genes listed for only part of it)
Step 1: Acetyl-CoA <=> Malonyl-CoA. ATP + Acetyl-CoA + HCO3- <=> ADP + Orthophosphate + Malonyl-CoA (R00742, EC 6.4.1.2). Catalysed by acetyl-CoA carboxylase carboxyl transferase subunit alpha: TDMWS_07390.
Step 2: Malonyl-CoA <=> Malonyl-[acyl-carrier protein]. Malonyl-CoA + Acyl-carrier protein <=> CoA + Malonyl-[acyl-carrier protein] (R01626, EC 2.3.1.39). Catalysed by [acyl-carrier-protein] S-malonyltransferase: fabD (TDMWS_14400).
Step 3: From the substrate of step 1: Acetyl-CoA <=> Acetyl-[acyl-carrier protein]. Reaction R01624. No gene is listed for this step.
Step 4: Acetyl-[acyl-carrier protein] + Malonyl-[acyl-carrier protein] <=> Acetoacetyl-[acp]. Reaction R04355 (fabF), as in step 1 of reaction sequence 1.
  Alternative to steps 3-4: Acetyl-CoA + Malonyl-[acyl-carrier protein] <=> Acetoacetyl-[acp]. Acetyl-CoA + Malonyl-[acyl-carrier protein] <=> Acetoacetyl-[acp] + CoA + CO2 (R10707, EC 2.3.1.180). Catalysed by 3-oxoacyl-[acyl-carrier-protein] synthase III: fabH (TDMWS_08470).

Reaction sequence 55 (genes listed for only part of it)
Step 1: AMP <=> IMP. Reaction R00181. No gene is listed for this step.
Step 2: IMP <=> Inosine. IMP + H2O <=> Inosine + Orthophosphate (R01126, EC 3.1.3.5). Catalysed by 5'/3'-nucleotidase: surE (TDMWS_07070).
Step 3: From the substrate of step 1: AMP <=> Adenosine. AMP + H2O <=> Adenosine + Orthophosphate (R00183, EC 3.1.3.5). Catalysed by 5'/3'-nucleotidase: surE.
Step 4: Adenosine <=> Inosine. Adenosine + H2O <=> Inosine + Ammonia (R01560, EC 3.5.4.4). Catalysed by purine-nucleoside/S-methyl-5'-thioadenosine phosphorylase / adenosine deaminase: TDMWS_10340.
Step 5: Inosine <=> Hypoxanthine. Inosine + Orthophosphate <=> Hypoxanthine + alpha-D-Ribose 1-phosphate (R01863, EC 2.4.2.1). Catalysed by purine-nucleoside phosphorylase: deoD (TDMWS_07340); purine-nucleoside/S-methyl-5'-thioadenosine phosphorylase / adenosine deaminase: TDMWS_10340.
Step 6: Hypoxanthine <=> Xanthine. Reaction R01768 or R01769. No gene is listed for this step.
Step 7: Xanthine <=> Urate. Reaction R02103 or R02107. No gene is listed for this step.

Reaction sequence 56
Step 1: Chorismate <=> Prephenate (R01715, EC 5.4.99.5). Catalysed by chorismate mutase / prephenate dehydratase: TDMWS_00190.
Step 2: Prephenate <=> 3-(4-Hydroxyphenyl)pyruvate. Prephenate + NAD+ <=> 3-(4-Hydroxyphenyl)pyruvate + CO2 + NADH + H+ (R01728, EC 1.3.1.12). Catalysed by prephenate dehydrogenase: TDMWS_00210.
Step 3: 3-(4-Hydroxyphenyl)pyruvate <=> L-Tyrosine. L-Tyrosine + 2-Oxoglutarate <=> 3-(4-Hydroxyphenyl)pyruvate + L-Glutamate (R00734, EC 2.6.1.1, 2.6.1.9). Catalysed by aspartate aminotransferase: aspB (TDMWS_06550); histidinol-phosphate aminotransferase: hisC; aspartate aminotransferase: TDMWS_01250.

Reaction sequence 57
Step 1: Dimethylallyl diphosphate + Isopentenyl diphosphate <=> Geranyl diphosphate. Dimethylallyl diphosphate + Isopentenyl diphosphate <=> Diphosphate + Geranyl diphosphate (R01658, EC 2.5.1.1). Catalysed by geranylgeranyl diphosphate synthase, type II: TDMWS_09420.
Step 2: Geranyl diphosphate + Isopentenyl diphosphate <=> trans,trans-Farnesyl diphosphate. Geranyl diphosphate + Isopentenyl diphosphate <=> Diphosphate + trans,trans-Farnesyl diphosphate (R02003, EC 2.5.1.10). Catalysed by geranylgeranyl diphosphate synthase, type II: TDMWS_09420.
Step 3: trans,trans-Farnesyl diphosphate + Isopentenyl diphosphate <=> Geranylgeranyl diphosphate. trans,trans-Farnesyl diphosphate + Isopentenyl diphosphate <=> Diphosphate + Geranylgeranyl diphosphate (R02061, EC 2.5.1.29). Catalysed by geranylgeranyl diphosphate synthase, type II: TDMWS_09420.

Reaction sequence 58 (genes listed for only part of it)
Step 1: Tetrahydrofolate <=> 5,10-Methylenetetrahydrofolate. 5,10-Methylenetetrahydrofolate + Glycine + H2O <=> Tetrahydrofolate + L-Serine (R00945, EC 2.1.2.1). Catalysed by glycine hydroxymethyltransferase: glyA (TDMWS_08430).
Step 2: 5,10-Methylenetetrahydrofolate <=> 5,10-Methenyltetrahydrofolate. 5,10-Methylenetetrahydrofolate + NADP+ <=> 5,10-Methenyltetrahydrofolate + NADPH (R01220, EC 1.5.1.5). Catalysed by methylenetetrahydrofolate dehydrogenase (NADP+) / methenyltetrahydrofolate cyclohydrolase: folD (TDMWS_00370).
Step 3: 5,10-Methenyltetrahydrofolate <=> 10-Formyltetrahydrofolate. 5,10-Methenyltetrahydrofolate + H2O <=> 10-Formyltetrahydrofolate + H+ (R01655, EC 3.5.4.9). Catalysed by methylenetetrahydrofolate dehydrogenase (NADP+) / methenyltetrahydrofolate cyclohydrolase: folD.
Step 4: 10-Formyltetrahydrofolate <=> Tetrahydrofolate. Reaction R00943. No gene is listed for this step.

Reaction sequence 59 (genes listed for only part of it)
Step 1: L-Aspartate <=> Iminoaspartate. L-Aspartate + Oxygen <=> Iminoaspartate + Hydrogen peroxide (R00481, EC 1.4.3.16). Catalysed by L-aspartate oxidase: nadB (TDMWS_15120).
Step 2: Iminoaspartate <=> Quinolinate. Quinolinate + 2 H2O + Orthophosphate <=> Iminoaspartate + Glycerone phosphate (R04292, EC 2.5.1.72). Catalysed by quinolinate synthase: nadA (TDMWS_15000).
Step 3: Quinolinate <=> Nicotinate D-ribonucleotide. Nicotinate D-ribonucleotide + Diphosphate + CO2 <=> Quinolinate + 5-Phospho-alpha-D-ribose 1-diphosphate (R03348, EC 2.4.2.19). Catalysed by nicotinate-nucleotide pyrophosphorylase (carboxylating): nadC (TDMWS_14990).
Step 4: Nicotinate D-ribonucleotide <=> Deamino-NAD+. Reaction R03005. No gene is listed for this step.
Step 5: Deamino-NAD+ <=> NAD+. Reaction R00189 or R00257. No gene is listed for this step.

Reaction sequence 60 (genes listed for only part of it)
Step 1: Pyruvate <=> (R)-2-Methylmalate. Reaction R07399. No gene is listed for this step.
Step 2: (R)-2-Methylmalate <=> 2-Methylmaleate. (R)-2-Methylmalate <=> 2-Methylmaleate + H2O (R03896, EC 4.2.1.35). Catalysed by 3-isopropylmalate/(R)-2-methylmalate dehydratase large subunit: leuC; 3-isopropylmalate/(R)-2-methylmalate dehydratase small subunit: leuD.
Step 3: 2-Methylmaleate <=> D-erythro-3-Methylmalate. 2-Methylmaleate + H2O <=> D-erythro-3-Methylmalate (R03898, EC 4.2.1.35). Catalysed by 3-isopropylmalate/(R)-2-methylmalate dehydratase large subunit: leuC; 3-isopropylmalate/(R)-2-methylmalate dehydratase small subunit: leuD.
Step 4: D-erythro-3-Methylmalate <=> 2-Oxobutanoate. 2-Oxobutanoate + CO2 + NADH + H+ <=> D-erythro-3-Methylmalate + NAD+ (R00994, EC 1.1.1.85). Catalysed by 3-isopropylmalate dehydrogenase: leuB.

Reaction sequence 61 (genes listed for only part of it)
Step 1: D-Glucose 1-phosphate <=> UDP-glucose. UTP + D-Glucose 1-phosphate <=> Diphosphate + UDP-glucose (R00289, EC 2.7.7.9). Catalysed by UTP--glucose-1-phosphate uridylyltransferase: galU (TDMWS_12150), TDMWS_14900.
Step 2: UDP-glucose <=> Amylose. Reaction R00292. No gene is listed for this step.
Step 3: From the substrate of step 1: D-Glucose 1-phosphate <=> ADP-glucose. Reaction R00948. No gene is listed for this step.
Step 4: ADP-glucose <=> Amylose. ADP-glucose + Amylose <=> ADP + Amylose (R02421, EC 2.4.1.21). Catalysed by starch synthase: glgA (TDMWS_01020).
Step 5: Amylose <=> Starch (R02110, EC 2.4.1.18). Catalysed by 1,4-alpha-glucan branching enzyme: glgB (TDMWS_04660).

Reaction sequence 62 (genes listed for only part of it)
Step 1: 5-(2-Hydroxyethyl)-4-methylthiazole <=> 4-Methyl-5-(2-phosphooxyethyl)thiazole. Reaction R04448. No gene is listed for this step.
Step 2: New starting compound: 4-Amino-5-hydroxymethyl-2-methylpyrimidine <=> 4-Amino-2-methyl-5-(phosphooxymethyl)pyrimidine. ATP + 4-Amino-5-hydroxymethyl-2-methylpyrimidine <=> ADP + 4-Amino-2-methyl-5-(phosphooxymethyl)pyrimidine (R03471, EC 2.7.1.49). Catalysed by hydroxymethylpyrimidine/phosphomethylpyrimidine kinase: TDMWS_09450.
Step 3: 4-Amino-2-methyl-5-(phosphooxymethyl)pyrimidine <=> 4-Amino-5-hydroxymethyl-2-methylpyrimidine diphosphate. Reaction R04509 (TDMWS_09450), as in step 7 of reaction sequence 47.
Step 4: 4-Amino-5-hydroxymethyl-2-methylpyrimidine diphosphate + 4-Methyl-5-(2-phosphooxyethyl)thiazole <=> Thiamin monophosphate. 4-Amino-5-hydroxymethyl-2-methylpyrimidine diphosphate + 4-Methyl-5-(2-phosphooxyethyl)thiazole <=> Diphosphate + Thiamin monophosphate (R03223, EC 2.5.1.3). Catalysed by thiamine-phosphate pyrophosphorylase: thiE-1.

Reaction sequence 63 (genes listed for only part of it)
Step 1: L-Methionine <=> S-Adenosyl-L-methionine. Orthophosphate + Diphosphate + S-Adenosyl-L-methionine <=> ATP + L-Methionine + H2O (R00177, EC 2.5.1.6). Catalysed by S-adenosylmethionine synthetase: metK (TDMWS_06140).
Step 2: S-Adenosyl-L-methionine <=> S-Adenosyl-L-homocysteine. Reaction R04858. No gene is listed for this step.
Step 3: S-Adenosyl-L-homocysteine <=> L-Homocysteine. S-Adenosyl-L-homocysteine + H2O <=> Adenosine + L-Homocysteine (R00192, EC 3.13.2.1). Catalysed by adenosylhomocysteinase: ahcY (TDMWS_06130).
Step 4: L-Serine + L-Homocysteine <=> L-Cystathionine. Reaction R01290. No gene is listed for this step.

Reaction sequence 64
Step 1: Starch <=> D-Glucose 1-phosphate. Starch + Orthophosphate <=> Amylose + D-Glucose 1-phosphate (R02111, EC 2.4.1.1). Catalysed by glycogen phosphorylase: TDMWS_08920, glgP (TDMWS_14820); 4-alpha-glucanotransferase: TDMWS_04670.
Step 2: D-Glucose 1-phosphate <=> D-Glucose 6-phosphate (R08639, EC 5.4.2.2). Catalysed by phosphoglucomutase: pgm (TDMWS_16040).

Reaction sequence 65 (genes listed for only part of it)
Step 1: GMP <=> Guanosine. GMP + H2O <=> Guanosine + Orthophosphate (R01227, EC 3.1.3.5). Catalysed by 5'/3'-nucleotidase: surE.
Step 2: Guanosine <=> Guanine. Guanosine + Orthophosphate <=> Guanine + alpha-D-Ribose 1-phosphate (R02147, EC 2.4.2.1). Catalysed by purine-nucleoside phosphorylase: deoD; purine-nucleoside/S-methyl-5'-thioadenosine phosphorylase / adenosine deaminase: TDMWS_10340.
Step 3: Guanine <=> Xanthine. Reaction R01676. No gene is listed for this step.
Step 4: Xanthine <=> Urate. Reaction R02103 or R02107. No gene is listed for this step.

Reaction sequence 66 (genes listed for only part of it)
Step 1: Sedoheptulose 7-phosphate <=> D-glycero-alpha-D-manno-Heptose 7-phosphate (R09769, EC 5.3.1.28). Catalysed by D-sedoheptulose 7-phosphate isomerase: gmhA.
Step 2: D-glycero-alpha-D-manno-Heptose 7-phosphate <=> D-glycero-alpha-D-manno-Heptose 1,7-bisphosphate. Reaction R09770. No gene is listed for this step.
Step 3: D-glycero-alpha-D-manno-Heptose 1,7-bisphosphate <=> D-glycero-alpha-D-manno-Heptose 1-phosphate. D-glycero-alpha-D-manno-Heptose 1,7-bisphosphate + H2O <=> D-glycero-alpha-D-manno-Heptose 1-phosphate + Orthophosphate (R09771, EC 3.1.3.83). Catalysed by D-glycero-D-manno-heptose 1,7-bisphosphate phosphatase: TDMWS_11350.
Step 4: D-glycero-alpha-D-manno-Heptose 1-phosphate <=> GDP-D-glycero-alpha-D-manno-heptose. Reaction R09772. No gene is listed for this step.

Name of this pathway: Metabolic pathways - Thermodesulfomicrobium sp. WS
KEGG pathway thew01100
